Citrate cycle (TCA cycle) in Chlamydophila caviae (strain GPIC)
Subsystem of Path2Models BMID000000140441, a genome-scale metabolic model of Chlamydophila caviae (strain GPIC). It holds 21 reactions and 21 genes.
The model assigns no subsystems; reactions are grouped by the KEGG pathway of their KEGG reaction, so a group may be only a fragment of its pathway. Arrows are two-way because the pipeline did not curate directions.

reaction | equation | compartment | EC | gene rule | PMID
oxalosuccinate carboxy-lyase (2-oxoglutarate-forming) | H(+) + oxalatosuccinate(3-) ⇌ CO(2) + 2-oxoglutarate | intracellular | 1.1.1.41, 1.1.1.42, 4.1.1.- | - | -
R00621 | 2 H(+) + 2-oxoglutarate + Thiamine diphosphate ⇌ CO(2) + 3-Carboxy-1-hydroxypropyl-ThPP | intracellular | 1.2.4.2 | CCA00420 or CCA00218 or CCA00421 or CCA00933 | -
R03316 | [Dihydrolipoyllysine-residue succinyltransferase] S-succinyldihydrolipoyllysine + Thiamine diphosphate ⇌ 3-Carboxy-1-hydroxypropyl-ThPP + Enzyme N6-(lipoyl)lysine | intracellular | 1.2.4.2 | CCA00420 or CCA00218 or CCA00421 or CCA00933 | -
R03270 | H(+) + [Dihydrolipoyllysine-residue acetyltransferase] S-acetyldihydrolipoyllysine + Thiamine diphosphate ⇌ 2-Hydroxyethyl-ThPP + Enzyme N6-(lipoyl)lysine | intracellular | 1.2.4.1 | CCA00477 or CCA00478 or CCA00476 or CCA00933 | -
pyruvate:thiamin diphosphate acetaldehydetransferase (decarboxylating) | H(+) + H(+) + pyruvate + Thiamine diphosphate ⇌ CO(2) + 2-Hydroxyethyl-ThPP | intracellular | 1.2.4.1, 2.2.1.6, 4.1.1.1 | CCA00477 or CCA00478 or CCA00476 or CCA00933 or MetaCyc_GH8L_494_MONOMER or MetaCyc_GH8L_495_MONOMER | -
GTP:oxaloacetate carboxy-lyase (adding GTP;phosphoenolpyruvate-forming) | H(+) + oxaloacetate + GTP ⇌ CO(2) + GDP(2-) + phosphoenolpyruvate | intracellular | 4.1.1.32 | CCA00916 or MetaCyc_GH8L_954_MONOMER | -
ITP:oxaloacetate carboxy-lyase (adding ITP; phosphoenolpyruvate-forming) | H(+) + CO(2) + phosphoenolpyruvate + IDP ⇌ ITP(3-) + oxaloacetate | intracellular | 4.1.1.32, 4.1.1.49 | CCA00916 | -
Succinate:CoA ligase (IDP-forming) | H(+) + phosphate + IDP + succinyl-CoA(5-) ⇌ CoA + succinate(2-) + ITP(3-) | intracellular | 6.2.1.4 | CCA00783 or CCA00784 | -
Succinate:CoA ligase (ADP-forming) | ADP + phosphate + succinyl-CoA(5-) ⇌ CoA + succinate(2-) + ATP | intracellular | 6.2.1.4, 6.2.1.5 | CCA00783 or CCA00784 | -
Succinate:CoA ligase (GDP-forming) | H(+) + CoA + succinate(2-) + GTP ⇌ GDP(2-) + phosphate + succinyl-CoA(5-) | intracellular | 6.2.1.4 | CCA00783 or CCA00784 | -
succinyl-CoA:enzyme N6-(dihydrolipoyl)lysine S-succinyltransferase | dihydrolipoylprotein + succinyl-CoA(5-) ⇌ CoA + [Dihydrolipoyllysine-residue succinyltransferase] S-succinyldihydrolipoyllysine | intracellular | 2.3.1.61 | CCA00218 or CCA00421 or CCA00420 or CCA00933 | -
2-oxoglutarate:ferredoxin oxidoreductase (decarboxylating) | 2 H(+) + CO(2) + 2 reduced ferredoxin + succinyl-CoA(5-) ⇌ CoA + 2 oxidized ferredoxin + 2-oxoglutarate | intracellular | 1.2.7.3 | CCA00218 or CCA00420 or CCA00421 or CCA00933 | -
pyruvate:ferredoxin 2-oxidoreductase (CoA-acetylating) | H(+) + CO(2) + reduced ferredoxin + acetyl-CoA(4-) ⇌ CoA + oxidized ferredoxin + pyruvate | intracellular | 1.2.7.-, 1.2.7.1 | CCA00476 or CCA00477 or CCA00478 or CCA00933 | -
Succinate:ubiquinone oxidoreductase | succinate(2-) + Ubiquinone ⇌ Ubiquinol + fumarate(2-) | intracellular | 1.3.5.1 | CCA00967 or CCA00968 or CCA00969 | -
(S)-malate hydro-lyase (fumarate-forming) | H2O + fumarate(2-) ⇌ (S)-malate | intracellular | 4.2.1.2 | CCA00748 or MetaCyc_GH8L_778_MONOMER | -
(S)-malate:NAD+ oxidoreductase | H(+) + NADH(2-) + oxaloacetate ⇌ NAD(+) + (S)-malate | intracellular | 1.1.1.299, 1.1.1.37, 1.1.1.38 | CCA00734 or MetaCyc_GH8L_763_MONOMER | -
enzyme N6-(dihydrolipoyl)lysine:NAD+ oxidoreductase | H(+) + NADH(2-) + Enzyme N6-(lipoyl)lysine ⇌ dihydrolipoylprotein + NAD(+) | intracellular | 1.8.1.4 | CCA00933 or CCA00218 or CCA00420 or CCA00421 or CCA00324 or CCA00476 or CCA00477 or CCA00478 | -
acetyl-CoA:enzyme N6-(dihydrolipoyl)lysine S-acetyltransferase | dihydrolipoylprotein + acetyl-CoA(4-) ⇌ CoA + [Dihydrolipoyllysine-residue acetyltransferase] S-acetyldihydrolipoyllysine | intracellular | 2.3.1.12 | CCA00476 or CCA00477 or CCA00478 or CCA00933 | -
ATP:oxaloacetate carboxy-lyase (transphosphorylating;phosphoenolpyruvate-forming) | CO(2) + ADP + phosphoenolpyruvate ⇌ ATP + oxaloacetate | intracellular | 4.1.1.49 | CCA00916 | -
acetyl-CoA:oxaloacetate C-acetyltransferase (thioester-hydrolysing) | H2O + acetyl-CoA(4-) + oxaloacetate ⇌ H(+) + CoA + citrate | intracellular | 2.3.3.1, 2.3.3.3, 4.1.3.7 | - | -
citrate hydro-lyase (cis-aconitate-forming) | H2O + cis-aconitate(3-) ⇌ citrate | intracellular | 4.2.1.3, 4.2.1.4 | - | -